566.7 (emmamglass/ProbioticsAndWomensHealth): Nitrotoluene degradation
Organism: Pseudescherichia vulneris
3 reactions and 3 genes.
The model file names no subsystems; reactions are grouped by the subsystem or pathway that their identifiers have in BiGG, VMH, KEGG or MetaCyc, so a group may be only a fragment of its pathway.
The model names genes by KEGG entries, such as sty:STY1686. These are probably homologs, not this organism's own genes.

1. rxn07804, EC 1.-.-.-
   Trinitrotoluene + 2 NADPH + 2 H+ <=> 4-Hydroxylamino-2,6-dinitrotoluene + H2O + 2 NADP  (cytosol)
   Genes: sty:STY1686 or ngv:CDO52_26310 or kgo:CEW81_18080

2. rxn07807, EC 1.-.-.-
   2 NADH + 2 H+ + Trinitrotoluene <=> H2O + 2 NAD + 4-Hydroxylamino-2,6-dinitrotoluene  (cytosol)
   Genes: sty:STY1686 or ngv:CDO52_26310 or kgo:CEW81_18080

3. rxn07832, EC 1.-.-.-
   2 NADH + 2 H+ + Trinitrotoluene <=> 2-Hydroxylamino-4,6-dinitrotoluene + H2O + 2 NAD  (cytosol)
   Genes: sty:STY1686 or ngv:CDO52_26310 or kgo:CEW81_18080